Homo sapiens (RyanYip-Kat/scCompass): Transport, Endoplasmic Reticular
Organism: Homo sapiens
94 reactions and 4 genes.

1. 11-deoxycortisol intracellular transport
   11docrtsl c [cytosol] ⇌ 11docrtsl c [endoplasmic reticulum]

2. 11-deoxycorticosterone intracellular transport
   11docrtstrn c [cytosol] ⇌ 11docrtstrn c [endoplasmic reticulum]

3. Glucuronidated compound transport
   5adtststeroneglc c [cytosol] ⇌ 5adtststeroneglc c [endoplasmic reticulum]

4. 5 alpha dihydrotesterone intracellular transport
   5adtststerone c [endoplasmic reticulum] ⇌ 5adtststerone c [cytosol]

5. Hydroxylated testosterone transport
   6htststerone c [cytosol] ⇌ 6htststerone c [endoplasmic reticulum]

6. Cholesterol precursor intracellular transport
   7dhchsterol c [endoplasmic reticulum] ⇌ 7dhchsterol c [cytosol]

7. Acetyl-coa transport
   Acetyl-CoA [cytosol] ⇌ Acetyl-CoA [endoplasmic reticulum]
   Genes: SLC33A1

8. Glucuronidated compound transport
   Ahandrostanglc c [cytosol] ⇌ Ahandrostanglc c [endoplasmic reticulum]

9. S-Adenosyl-L-homocysteine intracellular diffusion
   S-Adenosyl-L-homocysteine [cytosol] ⇌ S-Adenosyl-L-homocysteine [endoplasmic reticulum]

10. AMP transporter, endoplasmic reticulum
   AMP [cytosol] ⇌ AMP [endoplasmic reticulum]

11. S-Adenosyl-L-methionine intracellular diffusion
   S-Adenosyl-L-methionine [cytosol] ⇌ S-Adenosyl-L-methionine [endoplasmic reticulum]

12. Androsterone intracellular transport
   Andrstrn c [endoplasmic reticulum] ⇌ Andrstrn c [cytosol]

13. Intracellular transport
   Arachd c [cytosol] ⇌ Arachd c [endoplasmic reticulum]

14. ADP/ATP transporter, endoplasmic reticulum, EC 2.7.4.6
   ADP [endoplasmic reticulum] + ATP [cytosol] ⇌ ADP [cytosol] + ATP [endoplasmic reticulum]

15. AMP/ATP transporter, endoplasmic reticulum
   AMP [endoplasmic reticulum] + ATP [cytosol] ⇌ AMP [cytosol] + ATP [endoplasmic reticulum]

16. Glucuronidated compound transport
   Bildglcur c [cytosol] ⇌ Bildglcur c [endoplasmic reticulum]

17. Glucuronidated compound transport
   Bilglcur c [cytosol] ⇌ Bilglcur c [endoplasmic reticulum]

18. Lipid, flip-flop intracellular transport
   Bilirubin [cytosol] ⇌ Bilirubin [endoplasmic reticulum]

19. Benzene transporter, endoplasmic reticulum
   Benzoate [cytosol] ⇌ Benzoate [endoplasmic reticulum]

20. Carbamoyl phosphate transport, endoplasmic reticulum
   Carbamoyl phosphate [cytosol] + Phosphate [cytosol] + Diphosphate [cytosol] ⇌ Carbamoyl phosphate [endoplasmic reticulum] + Phosphate [endoplasmic reticulum] + Diphosphate [endoplasmic reticulum]

21. Ceramide transport protein
   Crm hs c [cytosol] ⇌ Crm hs c [endoplasmic reticulum]
   Genes: CERT1

22. Ceramide transport protein
   Gluside hs c [cytosol] ⇌ Gluside hs c [endoplasmic reticulum]
   Genes: CERT1

23. Choline intracellular transport
   Choline [endoplasmic reticulum] ⇌ Choline [cytosol]

24. CO2 endoplasmic reticular transport via diffusion
   CO2 [cytosol] ⇌ CO2 [endoplasmic reticulum]

25. COA transporter, endoplasmic reticulum
   CoA [cytosol] ⇌ CoA [endoplasmic reticulum]

26. Cortisol intracellular transport
   Crtsl c [cytosol] ⇌ Crtsl c [endoplasmic reticulum]

27. Corticosterone intracellular transport
   Crtstrn c [cytosol] ⇌ Crtstrn c [endoplasmic reticulum]

28. DAG HSter
   Dag hs c [endoplasmic reticulum] → Dag hs c [cytosol]

29. Xenobiotic transport
   Ebastineoh c [endoplasmic reticulum] ⇌ Ebastineoh c [cytosol]

30. Xenobiotic transport
   Ebastine c [endoplasmic reticulum] ⇌ Ebastine c [cytosol]

31. Glucuronidated compound transport
   Estradiolglc c [cytosol] ⇌ Estradiolglc c [endoplasmic reticulum]

32. Estradiol intracellular transport
   Estradiol c [endoplasmic reticulum] ⇌ Estradiol c [cytosol]

33. Glucuronidated compound transport
   Estriolglc c [cytosol] ⇌ Estriolglc c [endoplasmic reticulum]

34. Estriol intracellular transport
   Estriol c [endoplasmic reticulum] ⇌ Estriol c [cytosol]

35. Glucuronidated compound transport
   Estroneglc c [cytosol] ⇌ Estroneglc c [endoplasmic reticulum]

36. Estrone intracellular transport
   Estrone c [endoplasmic reticulum] ⇌ Estrone c [cytosol]

37. FADH2 transporter, endoplasmic reticulum
   FADH2 [cytosol] → FADH2 [endoplasmic reticulum]

38. FAD transporter, endoplasmic reticulum
   FAD [endoplasmic reticulum] → FAD [cytosol]

39. FOR transporter, endoplasmic reticulum
   Formate [cytosol] ⇌ Formate [endoplasmic reticulum]

40. Glucose 6 phosphate endoplasmic reticular transport via diffusion
   D-Glucose 6-phosphate [cytosol] ⇌ D-Glucose 6-phosphate [endoplasmic reticulum]
   Genes: SLC37A4

41. Glucosaminyl-acylphosphatidylinositol ER flippase
   Gacpail hs c [cytosol] → Gacpail hs c [endoplasmic reticulum]

42. D-glucurono-6,3-lactone transport, endoplasmic reticulum
   Glac c [cytosol] ⇌ Glac c [endoplasmic reticulum]

43. Glucuronate endoplasmic reticular transport
   D-Glucuronate [cytosol] → D-Glucuronate [endoplasmic reticulum]

44. Glucose transport, endoplasmic reticulum
   D-Glucose [cytosol] ⇌ D-Glucose [endoplasmic reticulum]

45. Intracellular transport
   L-Glutamate [cytosol] ⇌ L-Glutamate [endoplasmic reticulum]

46. Glutathione transport via diffusion
   Reduced glutathione [cytosol] ⇌ Reduced glutathione [endoplasmic reticulum]

47. Gulonolactone endoplasmic reticular transport
   Gullac c [cytosol] → Gullac c [endoplasmic reticulum]

48. L-gulonate endoplasmic reticular export
   Guln c [endoplasmic reticulum] → Guln c [cytosol]

49. H2O endoplasmic reticulum transport
   H2O [cytosol] ⇌ H2O [endoplasmic reticulum]

50. Palmitate ER export
   Hexadecanoate (n-C16:0) [endoplasmic reticulum] → Hexadecanoate (n-C16:0) [cytosol]

51. Hydroxylated estrogen derivative transport
   Hestratriol c [cytosol] ⇌ Hestratriol c [endoplasmic reticulum]

52. H transporter, endoplasmic reticulum
   H+ [cytosol] ⇌ H+ [endoplasmic reticulum]

53. Leukotriene intracellular transport
   LeuktrA4 c [cytosol] ⇌ LeuktrA4 c [endoplasmic reticulum]

54. Leukotriene intracellular transport
   LeuktrB4 c [cytosol] ⇌ LeuktrB4 c [endoplasmic reticulum]

55. Leukotriene intracellular transport
   LeuktrD4 c [cytosol] ⇌ LeuktrD4 c [endoplasmic reticulum]

56. Mannose efflux from endoplasmic reticulum
   D-Mannose [endoplasmic reticulum] → D-Mannose [cytosol]

57. Methanol transporter, endoplasmic reticulum
   Methanol [cytosol] ⇌ Methanol [endoplasmic reticulum]

58. NADH transporter, endoplasmic reticulum
   NADH [cytosol] → NADH [endoplasmic reticulum]

59. NADPH transporter, endoplasmic reticulum
   NADPH [cytosol] → NADPH [endoplasmic reticulum]

60. NADP transporter, endoplasmic reticulum
   NADP+ [endoplasmic reticulum] → NADP+ [cytosol]

61. NAD transporter, endoplasmic reticulum
   NAD+ [endoplasmic reticulum] → NAD+ [cytosol]

62. O2  transport  endoplasmic reticulum
   O2 [cytosol] ⇌ O2 [endoplasmic reticulum]

63. PA HSter
   Pa hs c [cytosol] ⇌ Pa hs c [endoplasmic reticulum]

64. PCHOL HSter
   Pchol hs c [cytosol] ⇌ Pchol hs c [endoplasmic reticulum]

65. PE HSter
   Pe hs c [cytosol] ⇌ Pe hs c [endoplasmic reticulum]

66. Phosphate transport, endoplasmic reticulum
   Phosphate [endoplasmic reticulum] ⇌ Phosphate [cytosol]
   Genes: SLC37A4

67. Diphosphate transporter, endoplasmic reticulum
   Diphosphate [cytosol] ⇌ Diphosphate [endoplasmic reticulum]

68. Pregnenolone intracellular transport
   Prgnlone c [cytosol] ⇌ Prgnlone c [endoplasmic reticulum]

69. PS HSter
   Ps hs c [cytosol] ⇌ Ps hs c [endoplasmic reticulum]

70. Retinoyl glucuronide efflux (13-cis) from ER
   13 cis retnglc c [endoplasmic reticulum] → 13 cis retnglc c [cytosol]

71. Retinoyl glucuronide efflux (13-cis)
   13 cis retnglc c [cytosol] → 13 cis retnglc c [extracellular space]

72. Retinoyl glucuronide efflux from ER
   Retnglc c [endoplasmic reticulum] → Retnglc c [cytosol]

73. Retinoic acid transport in ER
   Retn c [cytosol] → Retn c [endoplasmic reticulum]

74. Retinoic acid transport in ER (13-cis)
   13 cis retn c [cytosol] → 13 cis retn c [endoplasmic reticulum]

75. Sphinganine 1 phosphate endoplasmic reticular transport
   Sphinganine 1 phosphate [cytosol] ⇌ Sphinganine 1 phosphate [endoplasmic reticulum]

76. Sphinganine intracellular transport
   Sphinganine [endoplasmic reticulum] ⇌ Sphinganine [cytosol]

77. Sphingosine intracellular transport
   Sphings c [cytosol] ⇌ Sphings c [endoplasmic reticulum]

78. Sphingosine-1-phosphate transport
   Sphs1p c [cytosol] ⇌ Sphs1p c [endoplasmic reticulum]

79. Trimethyl-L-lysine transport (ER to cytosol)
   Tmlys c [endoplasmic reticulum] → Tmlys c [cytosol]

80. Glucuronidated compound transport
   Tststeroneglc c [cytosol] ⇌ Tststeroneglc c [endoplasmic reticulum]

81. Testosterone intracellular transport
   Tststerone c [endoplasmic reticulum] ⇌ Tststerone c [cytosol]

82. Thromboxane A2 intracellular transport
   Txa2 c [cytosol] ⇌ Txa2 c [endoplasmic reticulum]

83. Lipid, flip-flop intracellular transport
   Xol7ah2 c [cytosol] ⇌ Xol7ah2 c [endoplasmic reticulum]

84. Lipid, flip-flop intracellular transport
   Xol7aone c [cytosol] ⇌ Xol7aone c [endoplasmic reticulum]

85. Lipid, flip-flop intracellular transport
   Xoldiolone c [cytosol] ⇌ Xoldiolone c [endoplasmic reticulum]

86. Lipid, flip-flop intracellular transport
   Xoldiolone c [mitochondria] ⇌ Xoldiolone c [endoplasmic reticulum]

87. 24 trihydroxy cholesterol transport
   Xoltri24 c [endoplasmic reticulum] ⇌ Xoltri24 c [cytosol]

88. 25 trihydroxy cholesterol transport
   Xoltri25 c [endoplasmic reticulum] ⇌ Xoltri25 c [cytosol]

89. 27 trihydroxy cholesterol transport
   Xoltri27 c [endoplasmic reticulum] ⇌ Xoltri27 c [cytosol]

90. Lipid, flip-flop intracellular transport
   Xoltriol c [cytosol] ⇌ Xoltriol c [endoplasmic reticulum]

91. UDPGlcA endoplasmic reticulum transport via UMP antiport
   UDP-D-glucuronate [endoplasmic reticulum] + UMP [cytosol] ⇌ UDP-D-glucuronate [cytosol] + UMP [endoplasmic reticulum]
   Genes: SLC35D1

92. UDP-Glc endoplasmic reticulum transport via CMP antiport
   UDPglucose [cytosol] + UMP [endoplasmic reticulum] ⇌ UDPglucose [endoplasmic reticulum] + UMP [cytosol]

93. UDP-Xyl endoplasmic reticular transport via CMP antiport
   UDP-D-xylose [cytosol] + UMP [endoplasmic reticulum] ⇌ UDP-D-xylose [endoplasmic reticulum] + UMP [cytosol]

94. UDP-GalNAc endoplasmic reticulum transport via CMP antiport
   UDP-N-acetyl-D-galactosamine [cytosol] + UMP [endoplasmic reticulum] ⇌ UDP-N-acetyl-D-galactosamine [endoplasmic reticulum] + UMP [cytosol]
   Genes: SLC35D1

Genes: SLC33A1, CERT1, SLC37A4, SLC35D1